One subsystem of Path2Models BMID000000140749, a genome-scale metabolic model of Lachancea thermotolerans (strain ATCC 56472 / CBS 6340 / NRRL Y-8284): 2 reactions and 1 gene.
The model assigns no subsystems; reactions are grouped by the KEGG pathway of their KEGG reaction, so a group may be only a fragment of its pathway. Arrows are two-way because the pipeline did not curate directions.

1. 7-methyl-3-oxo-6-octenoyl-CoA:acetyl-CoA C-acyltransferase, EC 2.3.1.-, 2.3.1.16
   CoA + 7-methyl-3-oxooct-6-enoyl-CoA OK ⇌ acetyl-CoA(4-) + 5-methylhex-4-enoyl-CoA  (intracellular)
   Genes: POT1 [KLTH0E00682g]

2. 3-methylcrotonyl-CoA:acetyl-CoA C-acyltransferase, EC 2.3.1.16
   CoA + 5-methyl-3-oxo-4-hexenoyl-CoA ⇌ acetyl-CoA(4-) + 3-methylbut-2-enoyl-CoA  (intracellular)
   Genes: POT1 [KLTH0E00682g]

Subsystem: Geraniol degradation